ModelinRefCondition_acglu (SystemsBioinformatics/cbmpy): Galactolipids metabolism
Organism: an organism or community that the file does not name
23 reactions.
The model file names no subsystems; reactions are grouped by the subsystem or pathway that their identifiers have in BiGG, VMH, KEGG or MetaCyc, so a group may be only a fragment of its pathway.

- H2O + 1,2-dioctadec-6-9-12-trienoyl-sn-glycerol 3-phosphate => Phosphate + 1,2-Diacyl-sn-glycerol (dioctadec-6-9-12-trienoyl, n-C18_3) in the cytosol. Phosphatidate phosphatase (n-C18_3), no gene assigned.
- UDPgalactose + 1,2-Diacyl-sn-glycerol (dioctadec-6-9-12-trienoyl, n-C18_3) => H+ + UDP + 1,2-Diacyl-3-beta-D-galactosyl-sn-glycerol (n-C18_3) in the cytosol. UDPgalactose_1,2-diacylglycerol 3-beta-D-galactosyltransferase (n-C18_3), no gene assigned.
- UDPgalactose + 1,2-Diacyl-3-beta-D-galactosyl-sn-glycerol (n-C18_3) => UDP + Digalactosyl-diacylglycerol(n-C18_3) in the cytosol. digalactosyldiacylglycerol synthase (n-C18_3), no gene assigned.
- H2O + 1,2-dioctadec-9-enoyl-sn-glycerol 3-phosphate => Phosphate + 1,2-Diacyl-sn-glycerol (dioctadec-9-enoyl, n-C18_1) in the cytosol. Phosphatidate phosphatase (n-C18_1), no gene assigned.
- UDPgalactose + 1,2-Diacyl-sn-glycerol (dioctadec-9-enoyl, n-C18_1) => H+ + UDP + 1,2-Diacyl-3-beta-D-galactosyl-sn-glycerol (n-C18_1) in the cytosol. UDPgalactose_1,2-diacylglycerol 3-beta-D-galactosyltransferase (n-C18_1), no gene assigned.
- UDPgalactose + 1,2-Diacyl-3-beta-D-galactosyl-sn-glycerol (n-C18_1) => UDP + Digalactosyl-diacylglycerol(n-C18_1) in the cytosol. digalactosyldiacylglycerol synthase (n-C18_1), no gene assigned.
- H2O + 1,2-dioctadec-6-9-12-15-tetraenoyl-sn-glycerol 3-phosphate => Phosphate + 1,2-Diacyl-sn-glycerol (dioctadec-6-9-12-15-tetraenoyl, n-C18_4) in the cytosol. Phosphatidate phosphatase (n-C18_4), no gene assigned.
- UDPgalactose + 1,2-Diacyl-sn-glycerol (dioctadec-6-9-12-15-tetraenoyl, n-C18_4) => H+ + UDP + 1,2-Diacyl-3-beta-D-galactosyl-sn-glycerol (n-C18_4) in the cytosol. UDPgalactose_1,2-diacylglycerol 3-beta-D-galactosyltransferase (n-C18_4), no gene assigned.
- UDPgalactose + 1,2-Diacyl-3-beta-D-galactosyl-sn-glycerol (n-C18_4) => UDP + Digalactosyl-diacylglycerol(n-C18_4) in the cytosol. digalactosyldiacylglycerol synthase (n-C18_4), no gene assigned.
- H2O + 1,2-dioctadec-9-12-dienoyl-sn-glycerol 3-phosphate => Phosphate + 1,2-Diacyl-sn-glycerol (dioctadec-9-12-dienoyl, n-C18_2) in the cytosol. Phosphatidate phosphatase (n-C18_2), no gene assigned.
- UDPgalactose + 1,2-Diacyl-sn-glycerol (dioctadec-9-12-dienoyl, n-C18_2) => H+ + UDP + 1,2-Diacyl-3-beta-D-galactosyl-sn-glycerol (n-C18_2) in the cytosol. UDPgalactose_1,2-diacylglycerol 3-beta-D-galactosyltransferase (n-C18_2), no gene assigned.
- UDPgalactose + 1,2-Diacyl-3-beta-D-galactosyl-sn-glycerol (n-C18_2) => UDP + Digalactosyl-diacylglycerol(n-C18_2) in the cytosol. digalactosyldiacylglycerol synthase (n-C18_2), no gene assigned.
- UDPgalactose + 1,2-Diacyl-sn-glycerol (dihexadecanoyl, n-C16_0) => H+ + 1,2-Diacyl-3-beta-D-galactosyl-sn-glycerol (n-C16) + UDP in the cytosol. UDPgalactose_1,2-diacylglycerol 3-beta-D-galactosyltransferase (n-C16_0), no gene assigned.
- UDPgalactose + 1,2-Diacyl-3-beta-D-galactosyl-sn-glycerol (n-C16) => Digalactosyl-diacylglycerol(n-C16) + UDP in the cytosol. digalactosyldiacylglycerol synthase (n-C16_0), no gene assigned.
- UDPgalactose + 1,2-Diacyl-sn-glycerol (dihexadec-9-enoyl, n-C16_1) => H+ + UDP + 1,2-Diacyl-3-beta-D-galactosyl-sn-glycerol (n-C16_1) in the cytosol. UDPgalactose_1,2-diacylglycerol 3-beta-D-galactosyltransferase (n-C16_1), no gene assigned.
- UDPgalactose + 1,2-Diacyl-3-beta-D-galactosyl-sn-glycerol (n-C16_1) => UDP + Digalactosyl-diacylglycerol(n-C16_1) in the cytosol. digalactosyldiacylglycerol synthase (n-C16_1), no gene assigned.
- UDPgalactose + 1,2-Diacyl-sn-glycerol (dioctadec-11-enoyl, n-C18_1) => H+ + UDP + 1,2-Diacyl-3-beta-D-galactosyl-sn-glycerol (n-C18_1) in the cytosol. UDPgalactose_1,2-diacylglycerol 3-beta-D-galactosyltransferase (n-C18_1), no gene assigned.
- UDPgalactose + 1,2-Diacyl-3-beta-D-galactosyl-sn-glycerol (n-C18_1) => UDP + Digalactosyl-diacylglycerol(n-C18_1) in the cytosol. digalactosyldiacylglycerol synthase (n-C18_1), no gene assigned.
- UDPgalactose + 1,2-Diacyl-sn-glycerol (dioctadecanoyl, n-C18_0) => H+ + UDP + 1,2-Diacyl-3-beta-D-galactosyl-sn-glycerol (n-C18_0) in the cytosol. UDPgalactose_1,2-diacylglycerol 3-beta-D-galactosyltransferase (n-C18_0), no gene assigned.
- UDPgalactose + 1,2-Diacyl-3-beta-D-galactosyl-sn-glycerol (n-C18_0) => UDP + Digalactosyl-diacylglycerol(n-C18_0) in the cytosol. digalactosyldiacylglycerol synthase (n-C18_0), no gene assigned.
- H2O + 1,2-dioctadec-9-12-15-trienoyl-sn-glycerol 3-phosphate => Phosphate + 1,2-Diacyl-sn-glycerol (dioctadec-9-12-15-trienoyl, n-C18_3) in the cytosol. Phosphatidate phosphatase (n-C18_3), no gene assigned.
- UDPgalactose + 1,2-Diacyl-sn-glycerol (dioctadec-9-12-15-trienoyl, n-C18_3) => H+ + UDP + 1,2-Diacyl-3-beta-D-galactosyl-sn-glycerol (n-C18_3) in the cytosol. UDPgalactose_1,2-diacylglycerol 3-beta-D-galactosyltransferase (n-C18_3), no gene assigned.
- UDPgalactose + 1,2-Diacyl-3-beta-D-galactosyl-sn-glycerol (n-C18_3) => UDP + Digalactosyl-diacylglycerol(n-C18_3) in the cytosol. digalactosyldiacylglycerol synthase (n-C18_3), no gene assigned.